Organism: Homo sapiens
Category: Metabolite Pathway / Metabolic

## Summary
A triglyceride (TG, triacylglycerol, TAG, or triacylglyceride) is an ester derived from glycerol and three fatty acids. Triglycerides are the main constituents of body fat in humans and other animals, as well as vegetable fat. They are also present in the blood to enable the bidirectional transference of adipose fat and blood glucose from the liver, and are a major component of human skin oils. (Wikipedia) De novo biosynthesis of triglycerides is also known as the phosphatidic acid pathway, and it is mainly associated with the liver and adipose tissue. All membrane-localized enzymes are coloured dark green in the image. First, dihydroxyacetone phosphate (or glycerone phosphate) from glycolysis is used by the cytosolic enzyme glycerol-3-phosphate dehydrogenase [NAD(+)] to synthesize sn-glycerol 3-phosphate. Second, the mitochondrial outer membrane enzyme glycerol-3-phosphate acyltransferase esterifies an acyl-group to the sn-1 position of sn-glycerol 3-phosphate to form 1-acyl-sn-glycerol 3-phosphate (lysophosphatidic acid or LPA). The next three steps are localized to the endoplasmic reticulum membrane. The enzyme 1-acyl-sn-glycerol-3-phosphate acyltransferase converts LPA into phosphatidic acid (1,2-diacyl-sn-glycerol 3-phosphate) by esterifying an acyl-group to the sn-2 position of the glycerol backbone. Next, magnesium-dependent phosphatidate phosphatase catalyzes the conversion of phosphatidic acid into diacylglycerol. Last, the enzyme diacylglycerol O-acyltransferase synthesizes triacylglycerol from diacylglycerol and a fatty acyl-CoA.

## Reactions and transport
1. NADH + Dihydroxyacetone phosphate + Hydrogen Ion => NAD + Glycerol 3-phosphate; catalysed by Glycerol-3-phosphate dehydrogenase [NAD(+)], cytoplasmic (GPD1)
2. Pentadecanoyl-CoA + Glycerol 3-phosphate => Coenzyme A + LPA(15:0/0:0); catalysed by Glycerol-3-phosphate acyltransferase 1, mitochondrial (GPAM)
3. Tetracosanoyl-CoA + LPA(15:0/0:0) => Coenzyme A + PA(15:0/24:0); catalysed by 1-acyl-sn-glycerol-3-phosphate acyltransferase alpha (AGPAT1)
4. Water + PA(15:0/24:0) => DG(15:0/24:0/0:0) + Phosphate; catalysed by Phosphatidate phosphatase LPIN1 (LPIN1)
5. DG(15:0/24:0/0:0) + cis-Vaccenoyl-CoA => Coenzyme A + TG(15:0/24:0/18:1(11Z)); catalysed by Diacylglycerol O-acyltransferase 1 (DGAT1)

## Linked pathways
Glycolysis via Dihydroxyacetone phosphate

## Proteins
Glycerol-3-phosphate acyltransferase 1, mitochondrial (GPAM, Q9HCL2); Glycerol-3-phosphate dehydrogenase [NAD(+)], cytoplasmic (GPD1, P21695); 1-acyl-sn-glycerol-3-phosphate acyltransferase alpha (AGPAT1, Q99943); Diacylglycerol O-acyltransferase 1 (DGAT1, O75907); Phosphatidate phosphatase LPIN1 (LPIN1, Q14693)

## Metabolites
Coenzyme A; DG(15:0/24:0/0:0); Dihydroxyacetone phosphate; Glycerol 3-phosphate; Hydrogen Ion; LPA(15:0/0:0); NAD; NADH; PA(15:0/24:0); Pentadecanoyl-CoA; Phosphate; TG(15:0/24:0/18:1(11Z)); Tetracosanoyl-CoA; Water; cis-Vaccenoyl-CoA

## References
PMID 18238778, PMID 21873652, PMID 16214399, PMID 8944226, PMID 24549054, PMID 7772607, PMID 14702039, PMID 17974005

Pathway: De Novo Triacylglycerol Biosynthesis TG(15:0/24:0/18:1(11Z)) (SMP0017083, PW017958)